1229492.3 (emmamglass/PATHGENN): Pentose phosphate pathway
Organism: Staphylococcus aureus 08BA02176
19 reactions and 28 genes.
The model file names no subsystems; reactions are grouped by the subsystem or pathway that their identifiers have in BiGG, VMH, KEGG or MetaCyc, so a group may be only a fragment of its pathway.
Identifiers like caer:CSV91_07250 are KEGG genes, often of other species, which seem to stand in for this genome's matching genes.

- Glycerate + ATP <=> 2-Phospho-D-glycerate + ADP + H+ in the cytosol. ATP:(R)-glycerate 2-phosphotransferase (EC 2.7.1.-, 2.7.1.165, 2.7.1.31), encoded by caer:CSV91_07250 or sug:SAPIG0818 or sug:SAPIG2484.
- D-Ribose + ATP <=> ADP + H+ + ribose-5-phosphate in the cytosol. Ribokinase (EC 2.7.1.15), encoded by eio:H9L01_01590 or mbj:KQ51_01759 or sud:ST398NM01_0283.
- ribose-5-phosphate <=> D-Ribulose5-phosphate in the cytosol. 5-phosphoribose isomerase (EC 5.3.1.6), encoded by tmt:Tmath_0186 or sar:SAR2422 or pcay:FRD00_24375.
- 6-Phospho-D-gluconate + NADP <=> NADPH + CO2 + D-Ribulose5-phosphate in the cytosol. Phosphogluconate Dehydrogenase (Decarboxylating) (EC 1.1.1.351, 1.1.1.44), encoded by sau:SA1342 or snu:SPNA45_01674 or mkr:MKOR_00050.
- D-Ribulose5-phosphate <=> D-Xylulose5-phosphate in the cytosol. Erythrose-4-Phosphate Epimerase (EC 5.1.3.1), encoded by sau:SA1065.
- D-Xylulose5-phosphate + alpha-D-Ribose 5-phosphate <=> Glyceraldehyde3-phosphate + Sedoheptulose7-phosphate in the cytosol. Transketolase (EC 2.2.1.1), encoded by sud:ST398NM01_1344 or apv:Apar_0129.
- D-Xylulose5-phosphate + D-Erythrose4-phosphate <=> 6-O-phosphonato-beta-D-fructofuranose + Glyceraldehyde3-phosphate in the cytosol. D-Fructose 6-phosphate:D-glyceraldehyde-3-phosphate glycolaldehyde transferase (EC 2.2.1.1), encoded by sud:ST398NM01_1344 or apv:Apar_0129.
- Glyceraldehyde3-phosphate + Sedoheptulose7-phosphate <=> D-fructose-6-phosphate + D-Erythrose4-phosphate in the cytosol. Transaldolase (EC 2.2.1.2), encoded by sah:SaurJH1_1868.
- deoxyribose-5-phosphate <=> Acetaldehyde + Glyceraldehyde3-phosphate in the cytosol. 2-Deoxy-D-Ribose-5-Phosphate Acetaldehyde-Lyase (D-Glyceraldehyde-3-Phosphate-Forming) (EC 4.1.2.4), encoded by suu:M013TW_0128 or sud:ST398NM01_2179.
- D-arabino-6-Phospho-hex-3-ulose <=> 6-O-phosphonato-beta-D-fructofuranose in the cytosol. D-Arabino-Hex-3-Ulose-6-Phosphate Isomerase (EC 5.3.1.27), encoded by sau:SA0529.
- Formaldehyde + D-Ribulose5-phosphate <=> D-arabino-6-Phospho-hex-3-ulose in the cytosol. D-Arabino-Hex-3-Ulose-6-Phosphate Formaldehyde-Lyase (D-Ribulose-5-Phosphate-Forming) (EC 4.1.2.43), encoded by sam:MW0525.
- ATP + ribose-5-phosphate <=> AMP + H+ + PRPP in the cytosol. 5-phosphoribose pyrophosphorylase (EC 2.7.6.1), encoded by sau:SA0458.
- Ribose 1-phosphate <=> alpha-D-Ribose 5-phosphate in the cytosol. Phosphoglucomutase (EC 5.4.2.2, 5.4.2.7), encoded by salx:SALLE_v1c03860 or sud:ST398NM01_2547 or sau:SA0134.
- Gluconolactone + H2O <=> GLCN + H+ in the cytosol. D-Glucono-1,5-lactone lactonohydrolase (EC 3.1.1.17), encoded by lyg:C1N55_02070.
- ATP + GLCN <=> ADP + H+ + 6-Phospho-D-gluconate in the cytosol. Gluconokinase (EC 2.7.1.12), encoded by saub:C248_2558.
- 6-phospho-D-glucono-1-5-lactone + H2O <=> H+ + 6-Phospho-D-gluconate in the cytosol. 6-Phosphogluconolactonase (EC 3.1.1.31), encoded by sud:ST398NM01_2016.
- deoxyribose-1-phosphate <=> deoxyribose-5-phosphate in the cytosol. 2-Deoxy-D-ribose 1-phosphate 1,5-phosphomutase (EC 5.4.2.7), encoded by sau:SA0134.
- deoxyribose-5-phosphate + ADP + H+ <=> Thyminose + ATP in the cytosol. Deoxyribokinase (EC 2.7.1.15), encoded by eio:H9L01_01590 or mbj:KQ51_01759 or sud:ST398NM01_0283.
- NADP + beta-D-Glucose 6-phosphate <=> NADPH + H+ + 6-phospho-D-glucono-1-5-lactone in the cytosol. 6-phosphoglucose dehydrogenase (EC 1.1.1.49), encoded by sau:SA1336.

Genes: sud:ST398NM01_1344, apv:Apar_0129, tmt:Tmath_0186, sar:SAR2422, pcay:FRD00_24375, sau:SA1342, snu:SPNA45_01674, mkr:MKOR_00050, sau:SA0529, caer:CSV91_07250, sug:SAPIG0818, sug:SAPIG2484, eio:H9L01_01590, mbj:KQ51_01759, sud:ST398NM01_0283, sah:SaurJH1_1868, sud:ST398NM01_2016, salx:SALLE_v1c03860, sud:ST398NM01_2547, sau:SA0134, lyg:C1N55_02070, suu:M013TW_0128, sud:ST398NM01_2179, sau:SA1065, sau:SA0458, sam:MW0525, saub:C248_2558, sau:SA1336